Luo2022 - iLJ1162-genome-scale metabolic network Shewanella oneidensis MR-1 (matthew169169/aivc): Primary bile acid biosynthesis
Organism: Shewanella oneidensis MR-1
7 reactions and 4 genes.
The model file names no subsystems; reactions are grouped by the subsystem or pathway that their identifiers have in BiGG, VMH, KEGG or MetaCyc, so a group may be only a fragment of its pathway.

1. chenodeoxycholoyltaurine amidohydrolase (rxn02796_c0), EC 3.5.1.24, 3.5.1.74
   H2O + Taurochenodeoxycholate => Taurine + Chenodiol  (cytosol)
   Genes: SO_0600

2. choloyl-CoA hydrolase (rxn05049_c0), EC 3.1.2.27
   H2O + Choloyl-CoA => CoA + H+ + Cholate  (cytosol)
   Genes: SO_1681

3. Glycocholate amidohydrolase (rxn04068_c0), EC 3.5.1.24
   H2O + Glycocholate => Glycine + Cholate  (cytosol)
   Genes: SO_0600

4. 3alpha 7alpha 12alpha 24 tetrahydroxy 5beta cholestanoyl CoA NAD plus oxidoreductase (rxn03289_c0), EC 1.1.1.35
   NAD + 3alpha,7alpha,12alpha,24-Tetrahydroxy-5beta-cholestanoyl-CoA <=> NADH + H+ + 3alpha,7alpha,12alpha-Trihydroxy-5beta-24-oxocholestanoyl-CoA  (cytosol)
   Genes: SO_0021 or SO_3088

5. 3alpha 7alpha 24 trihydroxy 5beta cholestanoyl CoA NAD plus oxidoreductase (rxn03287_c0), EC 1.1.1.35
   NAD + 3alpha,7alpha,24-Trihydroxy-5beta-cholestanoyl-CoA <=> NADH + H+ + 3alpha,7alpha-Dihydroxy-5beta-24-oxocholestanoyl-CoA  (cytosol)
   Genes: SO_3088 or SO_0021

6. Glycochenodeoxycholate amidohydrolase (rxn02795_c0), EC 3.5.1.24
   H2O + Glycochenodeoxycholate => Glycine + Chenodiol  (cytosol)
   Genes: SO_0600

7. Taurocholate amidohydrolase (rxn02015_c0), EC 3.5.1.24
   H2O + Taurocholate => Taurine + Cholate  (cytosol)
   Genes: SO_0600